Nucleotide Salvage Pathway in an organism or community that the file does not name
Subsystem of GCF_009874195.1 (pascalaldo/bigg_models_data), a genome-scale metabolic model of an organism or community that the file does not name. It holds 88 reactions and 82 genes.
The model file names no subsystems; reactions are grouped by the subsystem or pathway that their identifiers have in BiGG, VMH, KEGG or MetaCyc, so a group may be only a fragment of its pathway.

1. Adenylate kinase, EC 2.7.4.3
   AMP + ATP ⇌ 2 ADP  (cytosol)
   Genes: CLOINNGCF_009874195_17465

2. Adentylate kinase (GTP), EC 2.7.4.10, 2.7.4.4
   AMP + GTP ⇌ ADP + GDP  (cytosol)
   Genes: CLOINNGCF_009874195_17465

3. Adenylate cyclase, EC 4.6.1.1
   ATP → CAMP + Diphosphate  (cytosol)
   Genes: CLOINNGCF_009874195_11010 or CLOINNGCF_009874195_13035

4. 3',5'-cyclic-nucleotide phosphodiesterase, EC 3.1.4.17, 3.1.4.53
   CAMP + H2O → AMP + H+  (cytosol)
   Genes: CLOINNGCF_009874195_10000 or CLOINNGCF_009874195_16895

5. ATP amine hydrolysis (spontaneous), EC 3.5.4.17, 3.5.4.18
   ATP + H2O + H+ → ITP + Ammonium  (cytosol)
   Genes: none (spontaneous)

6. Adentylate kinase (ITP)
   AMP + ITP ⇌ ADP + IDP  (cytosol)
   Genes: CLOINNGCF_009874195_17465

7. Nucleoside triphosphate pyrophosphorylase (itp), EC 3.6.1.-, 3.6.1.8, 3.6.1.9
   H2O + ITP → H+ + IMP + Diphosphate  (cytosol)
   Genes: CLOINNGCF_009874195_10975 or CLOINNGCF_009874195_15945

8. 5'-nucleotidase (IMP), EC 3.1.3.5, 3.1.3.99
   H2O + IMP → Inosine + Phosphate  (cytosol)
   Genes: CLOINNGCF_009874195_04655

9. Inosine hydrolase, EC 3.2.2.1, 3.2.2.2, 3.2.2.8
   H2O + Inosine → Hypoxanthine + D-Ribose  (cytosol)
   Genes: CLOINNGCF_009874195_16055

10. Hypoxanthine dehydrogenase, EC 1.17.1.4
   H2O + Hypoxanthine + NAD+ → H+ + NADH + Xanthine  (cytosol)
   Genes: (CLOINNGCF_009874195_21910 and CLOINNGCF_009874195_21915) or (CLOINNGCF_009874195_21910 and CLOINNGCF_009874195_21915 and CLOINNGCF_009874195_21920)

11. Purine-nucleoside phosphorylase (Xanthosine), EC 2.4.2.-, 2.4.2.1
   Phosphate + Xanthosine ⇌ Alpha-D-Ribose 1-phosphate + Xanthine  (cytosol)
   Genes: CLOINNGCF_009874195_02095 or CLOINNGCF_009874195_02590

12. Purine-nucleoside phosphorylase (Adenosine), EC 2.4.2.1
   Adenosine + Phosphate ⇌ Adenine + Alpha-D-Ribose 1-phosphate  (cytosol)
   Genes: CLOINNGCF_009874195_02095 or CLOINNGCF_009874195_02590 or CLOINNGCF_009874195_11910 or CLOINNGCF_009874195_18070

13. Adenine deaminase, EC 3.5.4.2
   Adenine + H2O + H+ → Hypoxanthine + Ammonium  (cytosol)
   Genes: CLOINNGCF_009874195_03910 or CLOINNGCF_009874195_13330 or CLOINNGCF_009874195_18055

14. Hypoxanthine phosphoribosyltransferase (Hypoxanthine), EC 2.4.2.8
   Hypoxanthine + 5-Phospho-alpha-D-ribose 1-diphosphate → IMP + Diphosphate  (cytosol)
   Genes: CLOINNGCF_009874195_16140

15. Purine-nucleoside phosphorylase (Inosine), EC 2.4.2.1, 2.4.2.15
   Inosine + Phosphate ⇌ Hypoxanthine + Alpha-D-Ribose 1-phosphate  (cytosol)
   Genes: CLOINNGCF_009874195_02095 or CLOINNGCF_009874195_02590 or CLOINNGCF_009874195_18070

16. Purine-nucleoside phosphorylase (Deoxyinosine), EC 2.4.2.1, 2.4.2.4
   Deoxyinosine + Phosphate ⇌ 2-Deoxy-D-ribose 1-phosphate + Hypoxanthine  (cytosol)
   Genes: CLOINNGCF_009874195_02095 or CLOINNGCF_009874195_02590 or CLOINNGCF_009874195_18070

17. Deoxyuridine phosphorylase, EC 2.4.2.1, 2.4.2.2, 2.4.2.3, 2.4.2.4
   Deoxyuridine + Phosphate ⇌ 2-Deoxy-D-ribose 1-phosphate + Uracil  (cytosol)
   Genes: CLOINNGCF_009874195_02095 or CLOINNGCF_009874195_04900 or CLOINNGCF_009874195_18070

18. Purine-nucleoside phosphorylase (Deoxyadenosine), EC 2.4.2.1
   Deoxyadenosine + Phosphate ⇌ 2-Deoxy-D-ribose 1-phosphate + Adenine  (cytosol)
   Genes: CLOINNGCF_009874195_02095 or CLOINNGCF_009874195_02590 or CLOINNGCF_009874195_18070

19. Purine-nucleoside phosphorylase (Deoxyguanosine), EC 2.4.2.1, 2.4.2.4
   Deoxyguanosine + Phosphate ⇌ 2-Deoxy-D-ribose 1-phosphate + Guanine  (cytosol)
   Genes: CLOINNGCF_009874195_02095 or CLOINNGCF_009874195_02590 or CLOINNGCF_009874195_18070

20. Thymidine phosphorylase, EC 2.4.2.2, 2.4.2.4
   Phosphate + Thymidine ⇌ 2-Deoxy-D-ribose 1-phosphate + Thymine  (cytosol)
   Genes: CLOINNGCF_009874195_04900

21. Guanine deaminase, EC 3.5.4.3
   Guanine + H2O + H+ → Ammonium + Xanthine  (cytosol)
   Genes: CLOINNGCF_009874195_09920

22. Xanthine phosphoribosyltransferase, EC 2.4.2.22, 2.4.2.8
   5-Phospho-alpha-D-ribose 1-diphosphate + Xanthine → Diphosphate + Xanthosine 5'-phosphate  (cytosol)
   Genes: CLOINNGCF_009874195_20125

23. Guanine phosphoribosyltransferase, EC 2.4.2.22, 2.4.2.7, 2.4.2.8
   Guanine + 5-Phospho-alpha-D-ribose 1-diphosphate → GMP + Diphosphate  (cytosol)
   Genes: CLOINNGCF_009874195_16140

24. Guanylate kinase (GMP:ATP), EC 2.7.4.8
   ATP + GMP ⇌ ADP + GDP  (cytosol)
   Genes: CLOINNGCF_009874195_06190

25. Purine-nucleoside phosphorylase (Guanosine), EC 2.4.2.1, 2.4.2.15
   Guanosine + Phosphate ⇌ Guanine + Alpha-D-Ribose 1-phosphate  (cytosol)
   Genes: CLOINNGCF_009874195_02095 or CLOINNGCF_009874195_02590 or CLOINNGCF_009874195_18070

26. Pyrimidine-nucleoside phosphorylase (uracil), EC 2.4.2.2, 2.4.2.3
   Phosphate + Uridine ⇌ Alpha-D-Ribose 1-phosphate + Uracil  (cytosol)
   Genes: CLOINNGCF_009874195_04900 or CLOINNGCF_009874195_20445

27. Uracil phosphoribosyltransferase, EC 2.4.2.9
   5-Phospho-alpha-D-ribose 1-diphosphate + Uracil → Diphosphate + UMP  (cytosol)
   Genes: CLOINNGCF_009874195_08325 or CLOINNGCF_009874195_15065

28. 5'-nucleotidase (UMP), EC 3.1.3.5
   H2O + UMP → Phosphate + Uridine  (cytosol)
   Genes: CLOINNGCF_009874195_16515

29. Uridine kinase  ATPUridine, EC 2.7.1.213, 2.7.1.48
   ATP + Uridine → ADP + H+ + UMP  (cytosol)
   Genes: CLOINNGCF_009874195_10910 or CLOINNGCF_009874195_21440

30. UMP kinase, EC 2.7.4.14, 2.7.4.22, 2.7.4.4
   ATP + UMP ⇌ ADP + UDP  (cytosol)
   Genes: CLOINNGCF_009874195_05110 or CLOINNGCF_009874195_14760

31. Uridine kinase (GTP:Uridine), EC 2.7.1.48
   GTP + Uridine → GDP + H+ + UMP  (cytosol)
   Genes: CLOINNGCF_009874195_10910 or CLOINNGCF_009874195_21440

32. Adenine phosphoribosyltransferase, EC 2.4.2.7, 2.4.2.8
   Adenine + 5-Phospho-alpha-D-ribose 1-diphosphate → AMP + Diphosphate  (cytosol)
   Genes: CLOINNGCF_009874195_21255

33. Cytidine deaminase, EC 3.5.4.5
   Cytidine + H2O + H+ → Ammonium + Uridine  (cytosol)
   Genes: CLOINNGCF_009874195_14630

34. ATP:cytidine 5'-phosphotransferase, EC 2.7.1.213, 2.7.1.48
   ATP + Cytidine → ADP + CMP + H+  (cytosol)
   Genes: CLOINNGCF_009874195_10910 or CLOINNGCF_009874195_21440

35. Cytidine kinase (GTP), EC 2.7.1.213, 2.7.1.48
   Cytidine + GTP → CMP + GDP + H+  (cytosol)
   Genes: CLOINNGCF_009874195_10910 or CLOINNGCF_009874195_21440

36. Cytidylate kinase (CMP), EC 2.7.4.14, 2.7.4.25
   ATP + CMP ⇌ ADP + CDP  (cytosol)
   Genes: CLOINNGCF_009874195_14760

37. Nucleoside-diphosphate kinase (ATP:CDP), EC 2.7.4.6
   ATP + CDP ⇌ ADP + CTP  (cytosol)
   Genes: CLOINNGCF_009874195_01400

38. Nucleoside triphosphate pyrophosphorylase (ctp), EC 3.6.1.65, 3.6.1.8, 3.6.1.9
   CTP + H2O → CMP + H+ + Diphosphate  (cytosol)
   Genes: CLOINNGCF_009874195_16960

39. Ribonucleoside triphosphate reductase  CTP, EC 1.17.4.2
   CTP + Reduced thioredoxin → DCTP + H2O + Oxidized thioredoxin  (cytosol)
   Genes: CLOINNGCF_009874195_04995 or CLOINNGCF_009874195_12930 or CLOINNGCF_009874195_19155

40. DCTP deaminase, EC 3.5.4.13
   DCTP + H2O + H+ → DUTP + Ammonium  (cytosol)
   Genes: CLOINNGCF_009874195_16495

41. DUTP diphosphatase, EC 3.6.1.-, 3.6.1.23, 3.6.1.9
   DUTP + H2O → DUMP + H+ + Diphosphate  (cytosol)
   Genes: CLOINNGCF_009874195_13895 or CLOINNGCF_009874195_15585

42. 5'-nucleotidase (dUMP), EC 3.1.3.5, 3.1.3.89
   DUMP + H2O → Deoxyuridine + Phosphate  (cytosol)
   Genes: CLOINNGCF_009874195_16515

43. Deoxyuridine kinase (ATP:Deoxyuridine), EC 2.7.1.145, 2.7.1.21
   ATP + Deoxyuridine → ADP + DUMP + H+  (cytosol)
   Genes: CLOINNGCF_009874195_04160

44. Uridylate kinase (dUMP), EC 2.7.4.13, 2.7.4.4, 2.7.4.9
   ATP + DUMP ⇌ ADP + DUDP  (cytosol)
   Genes: CLOINNGCF_009874195_05110 or CLOINNGCF_009874195_14760 or CLOINNGCF_009874195_22030

45. Nucleoside-diphosphate kinase (ATP:dUDP), EC 2.7.4.6
   ATP + DUDP ⇌ ADP + DUTP  (cytosol)
   Genes: CLOINNGCF_009874195_01400

46. Nucleoside-diphosphate kinase (ATP:dCDP), EC 2.7.4.6
   ATP + DCDP ⇌ ADP + DCTP  (cytosol)
   Genes: CLOINNGCF_009874195_01400

47. Nucleoside triphosphate pyrophosphorylase (dctp), EC 3.6.1.12, 3.6.1.65, 3.6.1.9
   DCTP + H2O → DCMP + H+ + Diphosphate  (cytosol)
   Genes: CLOINNGCF_009874195_04285 or CLOINNGCF_009874195_16960

48. Cytidylate kinase (dCMP), EC 2.7.4.13, 2.7.4.14, 2.7.4.25
   ATP + DCMP ⇌ ADP + DCDP  (cytosol)
   Genes: CLOINNGCF_009874195_14760

49. Pyruvate kinase(4), EC 2.7.1.40
   CDP + H+ + Phosphoenolpyruvate → CTP + Pyruvate  (cytosol)
   Genes: CLOINNGCF_009874195_14905

50. Ribonucleoside-diphosphate reductase (CDP), EC 1.17.4.1
   CDP + Reduced thioredoxin → DCDP + H2O + Oxidized thioredoxin  (cytosol)
   Genes: CLOINNGCF_009874195_00820 or CLOINNGCF_009874195_01950 or CLOINNGCF_009874195_04995 or CLOINNGCF_009874195_15160 or CLOINNGCF_009874195_17715 or CLOINNGCF_009874195_19260 or (CLOINNGCF_009874195_00825 and CLOINNGCF_009874195_00830)

51. Deoxycytidine deaminase, EC 3.5.4.5
   Deoxycytidine + H2O + H+ → Deoxyuridine + Ammonium  (cytosol)
   Genes: CLOINNGCF_009874195_14630 or CLOINNGCF_009874195_16495

52. Deoxyguanylate kinase (dGMP:ATP), EC 2.7.4.12, 2.7.4.13, 2.7.4.8
   ATP + DGMP ⇌ ADP + DGDP  (cytosol)
   Genes: CLOINNGCF_009874195_06190

53. Nucleoside-diphosphate kinase (ATP:dGDP), EC 2.7.4.6
   ATP + DGDP ⇌ ADP + DGTP  (cytosol)
   Genes: CLOINNGCF_009874195_01400

54. Nucleoside triphosphate tripolyhydrolase, EC 3.1.5.1
   DGTP + H2O → Deoxyguanosine + Inorganic triphosphate  (cytosol)
   Genes: CLOINNGCF_009874195_01935

55. Diguanylate cyclase
   2 GTP → Cyclic diguanosine monophosphate + 2 Diphosphate  (cytosol)
   Genes: CLOINNGCF_009874195_00520 or CLOINNGCF_009874195_03530 or CLOINNGCF_009874195_04035 or CLOINNGCF_009874195_05670 or CLOINNGCF_009874195_06010 or CLOINNGCF_009874195_06420 or CLOINNGCF_009874195_06585 or CLOINNGCF_009874195_06685 or CLOINNGCF_009874195_09730 or CLOINNGCF_009874195_11105 or CLOINNGCF_009874195_15030 or CLOINNGCF_009874195_15575 or CLOINNGCF_009874195_16890 or CLOINNGCF_009874195_19720 or CLOINNGCF_009874195_20920

56. GTP amine hydrolysis (spontaneous)
   GTP + H2O + H+ → Ammonium + XTP  (cytosol)
   Genes: none (spontaneous)

57. Nucleoside triphosphate pyrophosphorylase (xtp), EC 3.6.1.-, 3.6.1.66
   H2O + XTP → H+ + Diphosphate + Xanthosine 5'-phosphate  (cytosol)
   Genes: CLOINNGCF_009874195_10975 or CLOINNGCF_009874195_15945

58. Guanylate cyclase, EC 4.6.1.1, 4.6.1.2
   GTP → 3',5'-Cyclic GMP + Diphosphate  (cytosol)
   Genes: CLOINNGCF_009874195_00520 or CLOINNGCF_009874195_06685 or CLOINNGCF_009874195_09190 or CLOINNGCF_009874195_11010 or CLOINNGCF_009874195_11795 or CLOINNGCF_009874195_15580

59. 3',5'-cyclic-nucleotide phosphodiesterase, EC 3.1.4.17, 3.1.4.35
   3',5'-Cyclic GMP + H2O → GMP + H+  (cytosol)
   Genes: CLOINNGCF_009874195_06685 or CLOINNGCF_009874195_10000 or CLOINNGCF_009874195_16890 or CLOINNGCF_009874195_16895 or CLOINNGCF_009874195_19320

60. Linear diguanylate phosphodiesterase
   5-Phosphoguanylyl(3->5)guanosine + H2O → 2 GMP + H+  (cytosol)
   Genes: CLOINNGCF_009874195_06420

61. Nucleoside-diphosphate kinase (ATP:GDP), EC 2.7.4.6
   ATP + GDP ⇌ ADP + GTP  (cytosol)
   Genes: CLOINNGCF_009874195_01400

62. Nucleoside-diphosphate kinase (ATP:UDP), EC 2.7.4.6
   ATP + UDP ⇌ ADP + UTP  (cytosol)
   Genes: CLOINNGCF_009874195_01400

63. Nucleoside triphosphate pyrophosphorylase (utp), EC 3.6.1.8, 3.6.1.9
   H2O + UTP → H+ + Diphosphate + UMP  (cytosol)
   Genes: CLOINNGCF_009874195_10300

64. Ribonucleoside triphosphate reductase  UTP, EC 1.17.4.2
   Reduced thioredoxin + UTP → DUTP + H2O + Oxidized thioredoxin  (cytosol)
   Genes: CLOINNGCF_009874195_04995 or CLOINNGCF_009874195_12930 or CLOINNGCF_009874195_19155

65. Nicotinate-nucleotide adenylyltransferase, EC 2.7.7.1, 2.7.7.18
   ATP + H+ + Nicotinate D-ribonucleotide ⇌ Deamino-NAD+ + Diphosphate  (cytosol)
   Genes: CLOINNGCF_009874195_05425

66. 5'-nucleotidase (AMP), EC 3.1.3.5
   AMP + H2O → Adenosine + Phosphate  (cytosol)
   Genes: CLOINNGCF_009874195_04655

67. Adenosine kinase, EC 2.7.1.20, 2.7.1.74
   Adenosine + ATP → ADP + AMP + H+  (cytosol)
   Genes: CLOINNGCF_009874195_17465

68. Nucleoside-triphosphatase (GTP), EC 3.6.1.15, 3.6.1.5, 3.6.5.1, 3.6.5.2, 3.6.5.3, 3.6.5.4, 3.6.5.5, 3.6.5.6
   GTP + H2O → GDP + H+ + Phosphate  (cytosol)
   Genes: CLOINNGCF_009874195_03690 or CLOINNGCF_009874195_08505 or CLOINNGCF_009874195_20670 or CLOINNGCF_009874195_21175 or (CLOINNGCF_009874195_19870 and CLOINNGCF_009874195_20665 and CLOINNGCF_009874195_20670)

69. Pyruvate kinase(2), EC 2.7.1.40
   H+ + Phosphoenolpyruvate + UDP → Pyruvate + UTP  (cytosol)
   Genes: CLOINNGCF_009874195_14905

70. Pyruvate kinase(3), EC 2.7.1.40
   GDP + H+ + Phosphoenolpyruvate → GTP + Pyruvate  (cytosol)
   Genes: CLOINNGCF_009874195_14905

71. Ribonucleoside-diphosphate reductase (ADP), EC 1.17.4.1
   ADP + Reduced thioredoxin → DADP + H2O + Oxidized thioredoxin  (cytosol)
   Genes: CLOINNGCF_009874195_00820 or CLOINNGCF_009874195_01950 or CLOINNGCF_009874195_04995 or CLOINNGCF_009874195_15160 or CLOINNGCF_009874195_17715 or CLOINNGCF_009874195_19260 or (CLOINNGCF_009874195_00825 and CLOINNGCF_009874195_00830)

72. Deoxyadenylate kinase, EC 2.7.4.11, 2.7.4.13, 2.7.4.3
   ATP + DAMP ⇌ ADP + DADP  (cytosol)
   Genes: CLOINNGCF_009874195_17465

73. Nucleoside-diphosphate kinase (ATP:dADP), EC 2.7.4.6
   ATP + DADP ⇌ ADP + DATP  (cytosol)
   Genes: CLOINNGCF_009874195_01400

74. DATP amine hydrolysis (spontaneous)
   DATP + H2O + H+ → DITP(4-) + Ammonium  (cytosol)
   Genes: none (spontaneous)

75. Nucleoside-triphosphatase (dITP)
   DITP(4-) + H2O → DIDP; 2'-deoxyinosine-5'-diphosphate(3-) + H+ + Phosphate  (cytosol)
   Genes: CLOINNGCF_009874195_15945

76. Nucleoside triphosphate pyrophosphorylase (ditp), EC 3.6.1.-, 3.6.1.66
   DITP(4-) + H2O → DIMP C10H12N4O7P + H+ + Diphosphate  (cytosol)
   Genes: CLOINNGCF_009874195_10975 or CLOINNGCF_009874195_15945

77. 5'-nucleotidase (dIMP)
   DIMP C10H12N4O7P + H2O → Deoxyinosine + Phosphate  (cytosol)

78. Nucleoside triphosphate pyrophosphorylase (datp), EC 3.6.1.19, 3.6.1.9
   DATP + H2O → DAMP + H+ + Diphosphate  (cytosol)
   Genes: CLOINNGCF_009874195_04285

79. Ribonucleoside-diphosphate reductase (GDP), EC 1.17.4.1
   GDP + Reduced thioredoxin → DGDP + H2O + Oxidized thioredoxin  (cytosol)
   Genes: CLOINNGCF_009874195_00820 or CLOINNGCF_009874195_01950 or CLOINNGCF_009874195_04995 or CLOINNGCF_009874195_15160 or CLOINNGCF_009874195_17715 or CLOINNGCF_009874195_19260 or (CLOINNGCF_009874195_00825 and CLOINNGCF_009874195_00830)

80. Ribonucleoside-diphosphate reductase (UDP), EC 1.17.4.1
   Reduced thioredoxin + UDP → DUDP + H2O + Oxidized thioredoxin  (cytosol)
   Genes: CLOINNGCF_009874195_00820 or CLOINNGCF_009874195_01950 or CLOINNGCF_009874195_04995 or CLOINNGCF_009874195_15160 or CLOINNGCF_009874195_17715 or CLOINNGCF_009874195_19260 or (CLOINNGCF_009874195_00825 and CLOINNGCF_009874195_00830)

81. Ribonucleoside triphosphate reductase  ATP, EC 1.17.4.2
   ATP + Reduced thioredoxin → DATP + H2O + Oxidized thioredoxin  (cytosol)
   Genes: CLOINNGCF_009874195_04995 or CLOINNGCF_009874195_12930 or CLOINNGCF_009874195_19155

82. Ribonucleoside triphosphate reductase  GTP, EC 1.17.4.2
   GTP + Reduced thioredoxin → DGTP + H2O + Oxidized thioredoxin  (cytosol)
   Genes: CLOINNGCF_009874195_04995 or CLOINNGCF_009874195_12930 or CLOINNGCF_009874195_19155

83. Xanthosine hydrolase, EC 3.2.2.1
   H2O + Xanthosine → D-Ribose + Xanthine  (cytosol)
   Genes: CLOINNGCF_009874195_16055

84. DTMP kinase, EC 2.7.4.12, 2.7.4.13, 2.7.4.9
   ATP + DTMP ⇌ ADP + DTDP  (cytosol)
   Genes: CLOINNGCF_009874195_12970

85. Nucleoside-diphosphate kinase (ATP:dTDP), EC 2.7.4.6
   ATP + DTDP ⇌ ADP + DTTP  (cytosol)
   Genes: CLOINNGCF_009874195_01400

86. Nucleoside triphosphate pyrophosphorylase (dttp), EC 3.6.1.19, 3.6.1.9
   DTTP + H2O → DTMP + H+ + Diphosphate  (cytosol)
   Genes: CLOINNGCF_009874195_04285 or CLOINNGCF_009874195_10300

87. 5'-nucleotidase (dTMP), EC 3.1.3.35, 3.1.3.5, 3.1.3.89
   DTMP + H2O → Phosphate + Thymidine  (cytosol)
   Genes: CLOINNGCF_009874195_16515

88. Thymidine kinase (ATP:thymidine), EC 2.7.1.145, 2.7.1.21
   ATP + Thymidine → ADP + DTMP + H+  (cytosol)
   Genes: CLOINNGCF_009874195_04160